Pantothenate and CoA biosynthesis in Lactobacillus helveticus
Subsystem of Lactobacillus helveticus strain 459_LHEL (Tjmoutinho/Lactobacillus), a genome-scale metabolic model of Lactobacillus helveticus. It holds 9 reactions and 4 genes.
The model file names no subsystems; reactions are grouped by the subsystem or pathway that their identifiers have in BiGG, VMH, KEGG or MetaCyc, so a group may be only a fragment of its pathway.

1. ATP:pantothenate 4'-phosphotransferase (rxn12510_c), EC 2.7.1.33
   ATP + PAN <-> ADP + H+ + 4-phosphopantothenate  (cytosol)
   Genes: 1587_._24_._peg_._291 or 1587_._24_._peg_._291

2. (R)-4'-Phosphopantothenate:L-cysteine ligase (rxn09177_c), EC 6.3.2.5
   CTP + L-Cysteine + 4-phosphopantothenate -> PPi + CMP + 2 H+ + (R)-4'-Phosphopantothenoyl-L-cysteine  (cytosol)
   Genes: 1587_._24_._peg_._344

3. ATP:pantothenate 4'-phosphotransferase (rxn03047_c), EC 2.7.1.33
   ATP + N-Pantothenoylcysteine <-> ADP + H+ + (R)-4'-Phosphopantothenoyl-L-cysteine  (cytosol)
   Genes: 1587_._24_._peg_._291

4. N-[(R)-4'-Phosphopantothenoyl]-L-cysteine carboxy-lyase (rxn02341_c), EC 4.1.1.36
   H+ + (R)-4'-Phosphopantothenoyl-L-cysteine -> CO2 + Phosphopantetheine  (cytosol)
   Genes: 1587_._24_._peg_._344 and 1587_._24_._peg_._344

5. ATP:pantetheine-4'-phosphate adenylyltransferase (rxn02175_c), EC 2.7.7.3
   ATP + Phosphopantetheine <-> PPi + Dephospho-CoA  (cytosol)
   Genes: 1587_._24_._peg_._634

6. ATP:dephospho-CoA 3'-phosphotransferase (rxn00100_c), EC 2.7.1.24
   ATP + Dephospho-CoA -> ADP + CoA + H+  (cytosol)
   Genes: 1587_._24_._peg_._1743

7. ATP:pantothenate 4'-phosphotransferase (rxn02128_c), EC 2.7.1.33, 2.7.1.34
   ATP + Pantetheine <-> ADP + H+ + Phosphopantetheine  (cytosol)
   Genes: 1587_._24_._peg_._291

8. [Acyl-carrier-protein] 4'-pantetheine-phosphohydrolase (rxn06022_c), EC 3.1.4.14
   2 H+ + Phosphopantetheine + apo-ACP -> H2O + ACP  (cytosol)

9. (R)-4'-Phosphopantothenate:L-cysteine ligase (rxn12512_c), EC 6.3.2.5, 6.3.2.51
   ATP + L-Cysteine + 4-phosphopantothenate -> PPi + AMP + 2 H+ + (R)-4'-Phosphopantothenoyl-L-cysteine  (cytosol)
   Genes: 1587_._24_._peg_._344